GCA_036503815.1 (dienerlab/2026_strain_course): photorespiration II
Organism: an organism or community that the file does not name
10 reactions and 13 genes.

1. 2-Phosphoglycolate phosphohydrolase, EC 3.1.3.18
   H2O + 2-Phosphoglycolate => Phosphate + Glycolate  (cytosol)
   Genes: AP027764_1_3432 or AP027764_1_386
   KEGG R01334; MetaNetX MNXR102543

2. Glycolate:NAD+ oxidoreductase, EC 1.1.1.26
   NAD + Glycolate => H+ + Glyoxalate + NADH  (cytosol)
   Genes: AP027764_1_172 or AP027764_1_2792
   KEGG R00717; MetaNetX MNXR100331

3. Glycolate oxidase, EC 1.1.99.14
   Glycolate + Ubiquinone-8 => Glyoxalate + Ubiquinol-8  (cytosol)
   Genes: AP027764_1_781 and AP027764_1_782 and AP027764_1_783

4. Glycolate:(FAD) 2-oxidoreductase, EC 1.1.99.14
   H+ + FAD + Glycolate => Glyoxalate + FADH2  (cytosol)
   Genes: AP027764_1_781 and AP027764_1_782 and AP027764_1_783

5. D-Glycerate:NAD+ 2-oxidoreductase, EC 1.1.1.81
   NAD + Glycerate <=> H+ + NADH + Hydroxypyruvate  (cytosol)
   Genes: AP027764_1_172 or AP027764_1_2792
   KEGG R01388; MetaNetX MNXR100325

6. ATP:(R)-glycerate 2-phosphotransferase, EC 2.7.1.165
   ATP + Glycerate => H+ + ADP + 2-Phospho-D-glycerate  (cytosol)
   Genes: AP027764_1_3294 or AP027764_1_641
   KEGG R08572; MetaNetX MNXR100329

7. 2-Phospho-D-glycerate 2,3-phosphomutase, EC 5.4.2.12
   2-Phospho-D-glycerate <=> 3-Phosphoglycerate  (cytosol)
   Genes: AP027764_1_108 or AP027764_1_3078
   KEGG R01518; MetaNetX MNXR102547

8. 5,10-Methylenetetrahydrofolate:glycine hydroxymethyltransferase, EC 2.1.2.1
   H2O + Glycine + 5-10-Methylenetetrahydrofolate <=> L-Serine + Tetrahydrofolate  (cytosol)
   Genes: AP027764_1_1259
   KEGG R00945; MetaNetX MNXR100142

9. 5,10-methylenetetrahydromethanopterin:glycine hydroxymethyltransferase, EC 2.1.2.1
   L-Serine + H4MPT => H2O + Glycine + 5,10-Methylenetetrahydromethanopterin  (cytosol)
   Genes: AP027764_1_1259 Closed in the default model.

10. glycine synthase, EC 1.4.1.27
   NAD + Glycine + Tetrahydrofolate => CO2 + NH3 + NADH + 5-10-Methylenetetrahydrofolate  (cytosol)
   Genes: AP027764_1_863
   KEGG R01221; MetaNetX MNXR100330